One subsystem of NP_bin_49_pep (JianfengLiu1/Biohydrogen_GEMs_iMeta), a genome-scale metabolic model of an organism or community that the file does not name: 3 reactions.
The model file names no subsystems; reactions are grouped by the subsystem or pathway that their identifiers have in BiGG, VMH, KEGG or MetaCyc, so a group may be only a fragment of its pathway.

1. Cellulose export system
   Cellulose (n=4 repeating units) [periplasm] -> Cellulose (n=4 repeating units) [extracellular space]

2. FAD transport, outer membrane
   FAD [periplasm] <-> FAD [extracellular space]

3. FMN transport, outer membrane
   FMN C17H19N4O9P [periplasm] <-> FMN C17H19N4O9P [extracellular space]

Subsystem: Transport, Outer Membrane